EMBL GEMs Brachybacterium paraconglomeratum LC44: Carbohydrates and related molecules
Organism: Brachybacterium paraconglomeratum LC44
8 reactions and 6 genes.
The model file names no subsystems; reactions are grouped by the subsystem or pathway that their identifiers have in BiGG, VMH, KEGG or MetaCyc, so a group may be only a fragment of its pathway.

1. Alpha amylase, EC 3.2.1.1
   Starch => Dextrin  (extracellular space)
   Genes: WP_010552164.1

2. Arabinose reductase, EC 1.1.1.2, 1.1.1.21
   L-Arabinose + H+ + NADPH <=> NADP+ + L Arabinitol  (cytosol)
   Genes: WP_010551555.1 or WP_010551938.1

3. FORAMD, EC 3.5.1.49
   H2O + Formamide => Formate + Ammonium  (cytosol)

4. Glyoxalate carboligase, EC 4.1.1.47
   2 Glyoxylate + H+ => CO2 + 2 Hydroxy 3 oxopropanoate  (cytosol)

5. 2 hydroxy 3 oxopropionate reductase  NAD, EC 1.1.1, 1.1.1.60
   (R)-Glycerate + NAD+ <=> H+ + NADH + 2 Hydroxy 3 oxopropanoate  (cytosol)
   Genes: WP_010549165.1

6. Gluconokinase, EC 2.7.1.12
   ATP + D Gluconate => 6-Phospho-D-gluconate + ADP + H+  (cytosol)

7. Alpha N arabinofuranosidase
   3 H2O + Alpha L Arabinan => 3 L-Arabinose  (extracellular space)
   Genes: WP_010549281.1 or WP_010549282.1

8. B phosphoglucomutase, EC 5.4.2.6
   Beta D glucose 6 phosphate <=> Beta D Glucose 1 phosphate  (cytosol)